1581050.0 (lanl/friendlyNets): Peptidoglycan biosynthesis
Organism: Corynebacterium sp. HMSC04H06
8 reactions and 8 genes.
The model file names no subsystems; reactions are grouped by the subsystem or pathway that their identifiers have in BiGG, VMH, KEGG or MetaCyc, so a group may be only a fragment of its pathway.

1. UDP-N-acetylmuramoyl-L-alanyl-D-glutamate:L-lysine gamma-ligase (ADP-forming), EC 6.3.2.7
   L-Lysine + UDP-N-acetylmuramoyl-L-alanyl-D-glutamate + ATP -> UDP-N-acetylmuramoyl-L-alanyl-D-glutamyl-L-lysine + ADP + Phosphate + H+  (cytosol)
   Genes: WP_070767713.1

2. UDP-N-acetylmuramoyl-L-alanyl-D-glutamyl-L-lysine:alanyl-D-alanine, EC 6.3.2.10
   Ala-Ala + UDP-N-acetylmuramoyl-L-alanyl-gamma-D-glutamyl-L-lysine + ATP -> ADP + Phosphate + H+ + UDPMurAc(oyl-L-Ala-D-gamma-Glu-L-Lys-D-Ala-D-Ala)  (cytosol)
   Genes: WP_070767712.1

3. UDPMurAc(oyl-L-Ala-D-gamma-Glu-L-Lys-D-Ala-D-Ala):undecaprenyl-phosphate phospho-N-acetylmuramoyl-pentapeptide-transferase, EC 2.7.8.13
   Undecaprenylphosphate + UDPMurAc(oyl-L-Ala-D-gamma-Glu-L-Lys-D-Ala-D-Ala) <-> MurAc(oyl-L-Ala-D-gamma-Glu-L-Lys-D-Ala-D-Ala)-diphospho- undecaprenol + UMP  (cytosol)
   Genes: WP_070767711.1

4. UDP-N-acetylmuramoyl-L-alanyl-gamma-D-glutamyl-meso-2,6-diaminopimeloyl-D-alanyl-D-alanine:undecaprenyl-phosphate phospho-N-acetylmuramoyl-pentapeptide-transferase, EC 2.7.8.13
   UDP-N-acetylmuramoyl-L-alanyl-D-glutamyl-6-carboxy-L-lysyl-D-alanyl- D-alanine + Undecaprenylphosphate <-> UMP + Undecaprenyl-diphospho-N-acetylmuramoyl-L-alanyl-D-glutamyl-meso-2-6-diaminopimeloyl-D-alanyl-D-alanine  (cytosol)
   Genes: WP_070767711.1

5. UDP-N-acetyl-D-glucosamine:undecaprenyl-diphospho-N-acetylmuramoyl-L-alanyl-gamma-D-glutamyl-meso-2,6-diaminopimeloyl-D-alanyl-D-alanine 4-beta-N-acetylglucosaminlytransferase, EC 2.4.1.227
   UDP-N-acetylglucosamine + Undecaprenyl-diphospho-N-acetylmuramoyl-L-alanyl-D-glutamyl-meso-2-6-diaminopimeloyl-D-alanyl-D-alanine <-> UDP + Undecaprenyl-diphospho-N-acetylmuramoyl--N-acetylglucosamine-L-ala-D-glu-meso-2-6-diaminopimeloyl-D-ala-D-ala  (cytosol)
   Genes: WP_070768266.1

6. UDP-N-acetyl-D-glucosamine:N-acetyl-alpha-D-muramyl(oyl-L-Ala-gamma-D-Glu-L-Lys-D-Ala-D-Ala)-diphosphoundecaprenol 4-beta-N-acetylglucosaminlytransferase, EC 2.4.1.227
   UDP-N-acetylglucosamine + MurAc(oyl-L-Ala-D-gamma-Glu-L-Lys-D-Ala-D-Ala)-diphospho- undecaprenol <-> UDP + Undecaprenyl-diphospho-N-acetylmuramoyl-(N-acetylglucosamine)-L-alanyl-gamma-D-glutamyl-L-lysyl-D-alanyl-D-alanine  (cytosol)
   Genes: WP_070768266.1

7. Undecaprenyl-diphospho-N-acetylmuramoyl-(N-acetylglucosamine)-L-alanyl-gamma-D-glutamyl-L-lysyl-D-alanyl-D-alanine:ammonia ligase (ADP-forming), EC 6.3.5.-
   Undecaprenyl-diphospho-N-acetylmuramoyl-(N-acetylglucosamine)-L-alanyl-gamma-D-glutamyl-L-lysyl-D-alanyl-D-alanine + ATP + NH3 -> Undecaprenyl-diphospho-N-acetylmuramoyl-(N-acetylglucosamine)-L-alanyl-D-isoglutaminyl-L-lysyl-D-alanyl-D-alanine + ADP + Phosphate + H+  (cytosol)
   Genes: WP_070767733.1 or WP_070767758.1 or WP_070768852.1

8. Undecaprenyl-diphosphate phosphohydrolase, EC 3.6.1.27
   H2O + Bactoprenyl diphosphate -> Phosphate + 2 H+ + Undecaprenylphosphate  (cytosol)
   Genes: WP_070768043.1